Metabolic pathways - Plecotus auritus (brown big-eared bat) (part 4 of 7)
KEGG pathway pots01100
Organism: Plecotus auritus (brown big-eared bat)
Projected from a reference pathway through KEGG orthologs, so not all of it need apply to this organism.
Only part of this genome's gene assignments is listed here.

[Further reactions]
Sphingosine <=> Sphingosine 1-phosphate. Sphingosine + ATP <=> Sphingosine 1-phosphate + ADP (R01926, EC 2.7.1.91). Catalysed by sphingosine kinase: SPHK2 (308235889), SPHK1 (308253186).
Choline <=> Betaine aldehyde. Choline + Acceptor <=> Betaine aldehyde + Reduced acceptor (R01025, EC 1.1.99.1). Catalysed by choline dehydrogenase: CHDH (308250949).
Lc3Cer <=> Paragloboside. UDP-D-galactose + Lc3Cer <=> UDP + Paragloboside (R05977, EC 2.4.1.-). Catalysed by beta-1,4-galactosyltransferase 1: B4GALT1; beta-1,4-galactosyltransferase 2: B4GALT2; beta-1,4-galactosyltransferase 3: B4GALT3.
L-Fucose 1-phosphate <=> GDP-L-fucose. GTP + L-Fucose 1-phosphate <=> Diphosphate + GDP-L-fucose (R01951, EC 2.7.7.30). Catalysed by fucose-1-phosphate guanylyltransferase: FPGT (308239629).
Hexadecanoic acid <=> Palmitoyl-CoA. ATP + Hexadecanoic acid + CoA <=> AMP + Palmitoyl-CoA + Diphosphate (R01280, EC 6.2.1.3). Catalysed by long-chain-fatty-acid---CoA ligase: ACSL4 (308240573), AC0HY7_009230 (308242397), ACSL1 (308244693), ACSL3 (308249419), ACSL6 (308250363), ACSL5 (308257936).
Ubiquinone + NADH + H+ => Ubiquinol + NAD+. Ubiquinone + NADH + H+ + 4 H+ <=> Ubiquinol + NAD+ + 4 H+ (R11945, EC 7.1.1.2). Catalysed by NADH dehydrogenase (ubiquinone) Fe-S protein 1: NDUFS1 (308247854); NADH dehydrogenase (ubiquinone) Fe-S protein 8: NDUFS8 (308257471); NADH dehydrogenase (ubiquinone) flavoprotein 1: NDUFV1 (308234719); NADH dehydrogenase (ubiquinone) flavoprotein 2: NDUFV2 (308257088).
D-Ribose 5-phosphate <=> 5-Phospho-alpha-D-ribose 1-diphosphate. ATP + D-Ribose 5-phosphate <=> AMP + 5-Phospho-alpha-D-ribose 1-diphosphate (R01049, EC 2.7.6.1). Catalysed by ribose-phosphate pyrophosphokinase: PRPS1 (308239653), PRPS2 (308240529), AC0HY7_017816 (308250983), AC0HY7_024272 (308257439).
(Glc)3 (GlcNAc)2 (Man)9 (PP-Dol)1 + Protein asparagine <=> Dolichyl diphosphate + (Glc)3 (GlcNAc)2 (Man)9 (Asn)1. Protein asparagine + G00008 <=> Dolichyl diphosphate + G00009 (R05976, EC 2.4.99.18). Catalysed by dolichyl-diphosphooligosaccharide---protein glycosyltransferase subunit 4: AC0HY7_001211 (308234378), AC0HY7_016543 (308249710), AC0HY7_022817 (308255984), AC0HY7_023658 (308256825), OST4 (308256974); dolichyl-diphosphooligosaccharide---protein glycosyltransferase: STT3A (308238517), STT3B (308251380); dolichyl-diphosphooligosaccharide---protein glycosyltransferase subunit 1 (ribophorin I): RPN1 (308256036); dolichyl-diphosphooligosaccharide---protein glycosyltransferase subunit 2 (ribophorin II): RPN2 (308257038); dolichyl-diphosphooligosaccharide---protein glycosyltransferase subunit DDOST/WBP1: DDOST (308243113).
L-Lysine <=> N6-(L-1,3-Dicarboxypropyl)-L-lysine. N6-(L-1,3-Dicarboxypropyl)-L-lysine + NADP+ + H2O <=> L-Lysine + 2-Oxoglutarate + NADPH + H+ (R00716, EC 1.5.1.8). Catalysed by alpha-aminoadipic semialdehyde synthase: AASS (308245637).
N6-(L-1,3-Dicarboxypropyl)-L-lysine <=> L-2-Aminoadipate 6-semialdehyde. N6-(L-1,3-Dicarboxypropyl)-L-lysine + NAD+ + H2O <=> L-Glutamate + L-2-Aminoadipate 6-semialdehyde + NADH + H+ (R02313, EC 1.5.1.9). Catalysed by alpha-aminoadipic semialdehyde synthase: AASS.
2-Oxoadipate <=> Glutaryl-CoA. 2-Oxoadipate + CoA + NAD+ <=> Glutaryl-CoA + CO2 + NADH + H+ (R01933, EC 1.2.1.-). Catalysed by dihydrolipoyl dehydrogenase: DLD; 2-oxoglutarate dehydrogenase E2 component (dihydrolipoamide succinyltransferase): DLST.
Malonyl-[acyl-carrier protein] + Hexadecanoyl-[acp] <=> 3-Oxostearoyl-[acp]. Hexadecanoyl-[acp] + Malonyl-[acyl-carrier protein] <=> 3-Oxostearoyl-[acp] + Acyl-carrier protein + CO2 (R07762, EC 2.3.1.179). Catalysed by 3-oxoacyl-[acyl-carrier-protein] synthase II: OXSM, AC0HY7_024529.
Hexadecanoic acid <=> Palmitoyl-CoA. Palmitoyl-CoA + H2O <=> CoA + Hexadecanoic acid (R01274, EC 3.1.2.2, 3.1.2.22). Catalysed by palmitoyl-protein thioesterase: PPT1 (308240955), PPT2 (308247162); acyl-coenzyme A thioesterase 7: ACOT7 (308242432).
Links Retinyl palmitate and Hexadecanoic acid + Retinol. Retinyl palmitate + H2O <=> Retinol + Hexadecanoic acid (R02368, EC 3.1.1.-). Catalysed by patatin-like phospholipase domain-containing protein 4: PNPLA4 (308239768).
Retinol <=> Retinal. Retinol + NAD+ <=> Retinal + NADH + H+ (R02124, EC 1.1.1.1, 1.1.1.105). Catalysed by S-(hydroxymethyl)glutathione dehydrogenase / alcohol dehydrogenase: AC0HY7_010319 (308243486); alcohol dehydrogenase 6: ADH6 (308236932); alcohol dehydrogenase 4: AC0HY7_003744 (308236911); dehydrogenase/reductase SDR family member 7C: DHRS7C (308253790).
Retinal <=> beta-Carotene. beta-Carotene + Oxygen <=> 2 Retinal (R00032, EC 1.13.11.63). Catalysed by beta-carotene 15,15'-dioxygenase: BCO1 (308235488).
Retinal <=> Retinoate. Retinal + NAD+ + H2O <=> Retinoate + NADH + H+ (R02123, EC 1.2.1.36). Catalysed by retinal dehydrogenase: ALDH1A2 (308237939), ALDH1A3 (308239197), ALDH1A1 (308247739).
Retinoate <=> all-trans-4-Hydroxyretinoic acid. Retinoate + [Reduced NADPH---hemoprotein reductase] + Oxygen <=> all-trans-4-Hydroxyretinoic acid + [Oxidized NADPH---hemoprotein reductase] + H2O (R08392, EC 1.14.14.1, 1.14.14.-). Catalysed by cytochrome P450 family 1 subfamily A1: CYP1A1 (308257713); cytochrome P450 family 2 subfamily C: AC0HY7_000992 (308234159); cytochrome P450 family 2 subfamily W1: CYP2W1 (308251052); cytochrome P450 family 26 subfamily B: CYP26B1 (308256149); cytochrome P450 family 26 subfamily C: CYP26C1 (308257656).
Retinal <=> Retinoate. Retinal + Oxygen + H2O <=> Retinoate + Hydrogen peroxide (R02125, EC 1.2.3.1). Catalysed by aldehyde oxidase: AC0HY7_014941 (308248108), AC0HY7_014942 (308248109), AC0HY7_015387 (308248554), AOX1 (308249127).
Links Retinyl ester and 11-cis-Retinol. Retinyl ester + H2O <=> 11-cis-Retinol + Fatty acid (R08388, EC 3.1.1.64). Catalysed by retinoid isomerohydrolase / lutein isomerase: RPE65 (308240826).
Pantetheine 4'-phosphate <=> Dephospho-CoA. Dephospho-CoA + H2O <=> Pantetheine 4'-phosphate + AMP (R03036, EC 3.6.1.9). Catalysed by ectonucleotide pyrophosphatase/phosphodiesterase family member 1/3: ENPP1 (308246180), ENPP3 (308247672).
Acetyl-CoA <=> Malonyl-CoA. Malonyl-CoA <=> Acetyl-CoA + CO2 (R00233, EC 4.1.1.9). Catalysed by malonyl-CoA decarboxylase: MLYCD (308236359).
Malonyl-CoA <=> Very-long-chain 3-oxoacyl-CoA. Very-long-chain acyl-CoA + Malonyl-CoA <=> Very-long-chain 3-oxoacyl-CoA + CO2 + CoA (R10825, EC 2.3.1.199). Catalysed by elongation of very long chain fatty acids protein 5: ELOVL5 (308247255); elongation of very long chain fatty acids protein 4: ELOVL4 (308246120).
Acetoacetyl-CoA <=> Acetoacetate. Succinyl-CoA + Acetoacetate <=> Succinate + Acetoacetyl-CoA (R00410, EC 2.8.3.5). Catalysed by 3-oxoacid CoA-transferase: OXCT1 (308254355).
Cholesterol <=> Cholesterol sulfate. Cholesterol + Sulfate <=> Cholesterol sulfate + H2O (R08941, EC 3.1.6.2). Catalysed by steryl-sulfatase: STS (308240503).
Cholesterol <=> Cholesterol sulfate. Cholesterol + 3'-Phosphoadenylyl sulfate <=> Cholesterol sulfate + Adenosine 3',5'-bisphosphate (R08977, EC 2.8.2.2). Catalysed by alcohol sulfotransferase: SULT2B1 (308235368).
3alpha,7alpha-Dihydroxy-5beta-cholestane <=> 3alpha,7alpha,12alpha-Trihydroxy-5beta-cholestane. 3alpha,7alpha-Dihydroxy-5beta-cholestane + [Reduced NADPH---hemoprotein reductase] + Oxygen <=> 3alpha,7alpha,12alpha-Trihydroxy-5beta-cholestane + [Oxidized NADPH---hemoprotein reductase] + H2O (R07204, EC 1.14.14.139). Catalysed by sterol 12-alpha-hydroxylase: CYP8B1.
24-Methylenecholesterol <=> 24-epi-Campesterol. 24-Methylenecholesterol + NADPH + H+ <=> 24-epi-Campesterol + NADP+ (R11096, EC 1.3.1.-). Catalysed by Delta24-sterol reductase: DHCR24.
Carnosine <=> beta-Alanyl-N(pi)-methyl-L-histidine. S-Adenosyl-L-methionine + Carnosine <=> S-Adenosyl-L-homocysteine + beta-Alanyl-N(pi)-methyl-L-histidine (R02144, EC 2.1.1.22). Catalysed by carnosine N-methyltransferase: CARNMT1 (308248435).
beta-Alanine <=> Carnosine. Carnosine + H2O <=> beta-Alanine + L-Histidine (R01166, EC 3.4.13.20). Catalysed by beta-Ala-His dipeptidase: CNDP1 (308256301).
beta-Alanine + N(pi)-Methyl-L-histidine <=> beta-Alanyl-N(pi)-methyl-L-histidine. beta-Alanyl-N(pi)-methyl-L-histidine + H2O <=> beta-Alanine + N(pi)-Methyl-L-histidine (R03288, EC 3.4.13.20). Catalysed by beta-Ala-His dipeptidase: CNDP1.
Propanoyl-CoA <=> 2-Methylacetoacetyl-CoA. Propanoyl-CoA + Acetyl-CoA <=> CoA + 2-Methylacetoacetyl-CoA (R00927, EC 2.3.1.16). Catalysed by acetyl-CoA acyltransferase 2: ACAA2.
L-Glutamate <=> L-Glutamine. L-Glutamine + H2O <=> L-Glutamate + Ammonia (R00256, EC 6.3.5.5). Catalysed by carbamoyl-phosphate synthase / aspartate carbamoyltransferase / dihydroorotase: CAD.
2-Oxoglutarate <=> L-Glutamate. L-Glutamate + NAD+ + H2O <=> 2-Oxoglutarate + Ammonia + NADH + H+ (R00243, EC 1.4.1.3). Catalysed by glutamate dehydrogenase (NAD(P)+): AC0HY7_010182, GLUD1.
Glycine + 2-Oxoglutarate <=> Glyoxylate + L-Glutamate. Glycine + H2O + Oxygen <=> Glyoxylate + Ammonia + Hydrogen peroxide (R00366, EC 1.4.3.3). Catalysed by D-amino-acid oxidase: DAO (308238603).
Glyoxylate <=> Glycolate. Glycolate + NADP+ <=> Glyoxylate + NADPH + H+ (R00465, EC 1.1.1.79). Catalysed by glyoxylate/hydroxypyruvate reductase: GRHPR.
(4R)-4-Hydroxy-2-oxoglutarate <=> L-erythro-4-Hydroxyglutamate. L-erythro-4-Hydroxyglutamate + 2-Oxoglutarate <=> (4R)-4-Hydroxy-2-oxoglutarate + L-Glutamate (R05052, EC 2.6.1.1). Catalysed by aspartate aminotransferase, mitochondrial: GOT2.
L-Serine + Glyoxylate <=> Glycine + Hydroxypyruvate. L-Serine + Pyruvate <=> Hydroxypyruvate + L-Alanine (R00585, EC 2.6.1.51). Catalysed by alanine-glyoxylate transaminase / serine-glyoxylate transaminase / serine-pyruvate transaminase: AGXT.
Pyridoxine <=> Pyridoxine phosphate. Pyridoxine + Orthophosphate <=> Pyridoxine phosphate + H2O (R01911, EC 3.1.3.74). Catalysed by pyridoxal phosphate phosphatase PHOSPHO2: PHOSPHO2 (308249254).
Hydroxypyruvate <=> 2-Hydroxy-3-oxopropanoate (R01394, EC 5.3.1.22). Catalysed by hydroxypyruvate isomerase: HYI (308242778).
L-Threonine <=> L-2-Amino-3-oxobutanoic acid. L-Threonine + NAD+ <=> L-2-Amino-3-oxobutanoic acid + NADH + H+ (R01465, EC 1.1.1.103). Catalysed by threonine 3-dehydrogenase: AC0HY7_018736 (308251903).
Acetate <=> Acetyl-CoA. Acetyl-CoA + H2O <=> CoA + Acetate (R00227, EC 3.1.2.1). Catalysed by acetyl-CoA hydrolase: ACOT12 (308253425).
Acetate <=> Acetyl adenylate. ATP + Acetate <=> Diphosphate + Acetyl adenylate (R00316, EC 6.2.1.1). Catalysed by acetyl-CoA synthetase: ACSS2, ACSS1.
Acetyl adenylate <=> Acetyl-CoA. Acetyl adenylate + CoA <=> AMP + Acetyl-CoA (R00236, EC 6.2.1.1). Catalysed by acetyl-CoA synthetase: ACSS2, ACSS1.
Acetaldehyde <=> Acetate. Acetaldehyde + NAD+ + H2O <=> Acetate + NADH + H+ (R00710, EC 1.2.1.3). Catalysed by aldehyde dehydrogenase family 9 member A1: ALDH9A1.
Acetyl phosphate <=> Acetate. Acetyl phosphate + H2O <=> Acetate + Orthophosphate (R00317, EC 3.6.1.7). Catalysed by acylphosphatase: ACYP2 (308255796).
Pyruvate <=> Acetyl-CoA. Pyruvate + CoA + NAD+ <=> Acetyl-CoA + CO2 + NADH + H+ (R00209, EC 1.2.1.104). Catalysed by pyruvate dehydrogenase E1 component subunit beta: PDHB (308251167); dihydrolipoyl dehydrogenase: DLD.
Pyruvate <=> (S)-Lactate. (S)-Lactate + NAD+ <=> Pyruvate + NADH + H+ (R00703, EC 1.1.1.27). Catalysed by L-lactate dehydrogenase: LDHA (308234344), AC0HY7_001179 (308234346), AC0HY7_008640 (308241807), LDHB (308245433).
Pyruvate <=> L-Cysteine. L-Cysteine + H2O <=> Hydrogen sulfide + Pyruvate + Ammonia (R00782, EC 4.4.1.13). Catalysed by kynurenine---oxoglutarate transaminase / cysteine-S-conjugate beta-lyase / glutamine---phenylpyruvate transaminase: KYAT3, KYAT1.
L-Cystine <=> Thiocysteine. L-Cystine + H2O <=> Pyruvate + Ammonia + Thiocysteine (R02408, EC 4.4.1.13). Catalysed by kynurenine---oxoglutarate transaminase / cysteine-S-conjugate beta-lyase / glutamine---phenylpyruvate transaminase: KYAT3, KYAT1.
L-Cysteate <=> 3-Sulfopyruvate. L-Cysteate + 2-Oxoglutarate <=> 3-Sulfopyruvate + L-Glutamate (R02433, EC 2.6.1.1). Catalysed by aspartate aminotransferase, mitochondrial: GOT2.
Mercaptopyruvate <=> L-Cysteine. L-Cysteine + 2-Oxoglutarate <=> Mercaptopyruvate + L-Glutamate (R00895, EC 2.6.1.3). Catalysed by cysteine transaminase: CISD1 (308257571).
3-Sulfinylpyruvate <=> 3-Sulfino-L-alanine. 3-Sulfino-L-alanine + 2-Oxoglutarate <=> 3-Sulfinylpyruvate + L-Glutamate (R02619, EC 2.6.1.1). Catalysed by aspartate aminotransferase, mitochondrial: GOT2.
3-Sulfino-L-alanine <=> Hypotaurine. 3-Sulfino-L-alanine <=> Hypotaurine + CO2 (R02466, EC 4.1.1.15). Catalysed by glutamate decarboxylase: GAD2, GAD1.
Taurine <=> L-Cysteate. L-Cysteate <=> Taurine + CO2 (R01682, EC 4.1.1.15). Catalysed by glutamate decarboxylase: GAD2, GAD1.
Mercaptopyruvate <=> L-Cysteine. L-Cysteine + 2-Oxoglutarate <=> Mercaptopyruvate + Glutamate (R00896, EC 2.6.1.1). Catalysed by aspartate aminotransferase, mitochondrial: GOT2.
Phosphoenolpyruvate <=> Pyruvate. Nucleoside triphosphate + Pyruvate <=> NDP + Phosphoenolpyruvate (R02320, EC 2.7.1.40). Catalysed by pyruvate kinase: PKM; pyruvate kinase isozymes R/L: PKLR.
2-Oxoglutarate <=> Succinyl-CoA. 2-Oxoglutarate + CoA + NAD+ <=> Succinyl-CoA + CO2 + NADH + H+ (R08549, EC 1.2.1.105). Catalysed by 2-oxoglutarate dehydrogenase E1 component: OGDHL, OGDH; dihydrolipoyl dehydrogenase: DLD; 2-oxoglutarate dehydrogenase E2 component (dihydrolipoamide succinyltransferase): DLST.
D-Glutamate <=> 5-Oxo-D-proline. D-Glutamate <=> 5-Oxo-D-proline + H2O (R01583, EC 4.2.1.48). Catalysed by D-glutamate cyclase: DGLUCY (308243420).
Zymosterol <=> 5alpha-Cholesta-7,24-dien-3beta-ol (R04804, EC 5.3.3.5). Catalysed by cholestenol Delta-isomerase: EBP.
Desmosterol <=> Cholesterol. Cholesterol + NADP+ <=> Desmosterol + H+ + NADPH (R01457, EC 1.3.1.72). Catalysed by Delta24-sterol reductase: DHCR24.
7-Dehydrodesmosterol <=> 7-Dehydrocholesterol. 7-Dehydrodesmosterol + NADPH + H+ <=> 7-Dehydrocholesterol + NADP+ (R07507, EC 1.3.1.72). Catalysed by Delta24-sterol reductase: DHCR24.
Lathosterol <=> 5alpha-Cholesta-7,24-dien-3beta-ol. Lathosterol + NADP+ <=> 5alpha-Cholesta-7,24-dien-3beta-ol + NADPH + H+ (R05703, EC 1.3.1.72). Catalysed by Delta24-sterol reductase: DHCR24.
2-Methylpropanoyl-CoA <=> 2-Methylprop-2-enoyl-CoA. 2-Methylpropanoyl-CoA + Acceptor <=> 2-Methylprop-2-enoyl-CoA + Reduced acceptor (R02661, EC 1.3.8.7). Catalysed by acyl-CoA dehydrogenase: ACADM, AC0HY7_022799.
2-Methylprop-2-enoyl-CoA <=> (S)-3-Hydroxyisobutyryl-CoA. 2-Methylprop-2-enoyl-CoA + H2O <=> (S)-3-Hydroxyisobutyryl-CoA (R04224, EC 4.2.1.17). Catalysed by enoyl-CoA hydratase: ECHS1; enoyl-CoA hydratase / 3-hydroxyacyl-CoA dehydrogenase / 3,2-trans-enoyl-CoA isomerase: EHHADH; enoyl-CoA hydratase / long-chain 3-hydroxyacyl-CoA dehydrogenase: HADHA.
(S)-3-Hydroxyisobutyrate <=> (S)-Methylmalonate semialdehyde. (S)-3-Hydroxyisobutyrate + NAD+ <=> (S)-Methylmalonate semialdehyde + NADH + H+ (R05066, EC 1.1.1.31). Catalysed by 3-hydroxyisobutyrate dehydrogenase: HIBADH (308247403).
(S)-Methylmalonate semialdehyde <=> Methylmalonate. (S)-Methylmalonate semialdehyde + NAD+ + H2O <=> Methylmalonate + NADH + H+ (R03869, EC 1.2.1.3). Catalysed by aldehyde dehydrogenase family 9 member A1: ALDH9A1.
(S)-Methylmalonate semialdehyde <=> Methylmalonate. Methylmalonate + Hydrogen peroxide <=> (S)-Methylmalonate semialdehyde + Oxygen + H2O (R03871, EC 1.2.3.1). Catalysed by aldehyde oxidase: AC0HY7_014941, AC0HY7_014942, AC0HY7_015387, AOX1.
(9Z,12Z,15Z)-Octadecatrienoic acid <=> Phosphatidylcholine. Phosphatidylcholine + H2O <=> 1-Acyl-sn-glycero-3-phosphocholine + (9Z,12Z,15Z)-Octadecatrienoic acid (R07859, EC 3.1.1.4). Catalysed by secretory phospholipase A2: PLA2G12B (308234581), PLA2G1B (308238294), PLA2G2C (308241371), PLA2G2D (308241372), PLA2G5 (308241373), PLA2G2F (308242678), PLA2G2E (308243188), PLA2G10 (308252951), PLA2G12A (308256022); phospholipase B1, membrane-associated: PLB1 (308256182); cytosolic phospholipase A2: PLA2G4D (308235680), PLA2G4A (308237635), PLA2G4E (308245390), PLA2G4F (308247281); calcium-independent phospholipase A2: PLA2G6 (308243984).
Phosphatidylcholine <=> Phosphatidate. Phosphatidylcholine + H2O <=> Phosphatidate + Choline (R01310, EC 3.1.4.4). Catalysed by phospholipase D1/2: PLD1 (308242929), PLD2 (308253758); phospholipase D3/4: PLD3 (308235731), PLD4 (308258124).
Phenylpyruvate <=> 2-Hydroxy-3-phenylpropenoate (R01378, EC 5.3.2.1). Catalysed by phenylpyruvate tautomerase: AC0HY7_014796 (308247963).
3-Fumarylpyruvate <=> Fumarate + Pyruvate. 3-Fumarylpyruvate + H2O <=> Fumarate + Pyruvate (R01085, EC 3.7.1.5). Catalysed by acylpyruvate hydrolase: FAHD1 (308255334).
Gentisate aldehyde <=> 2,5-Dihydroxybenzoate. 2,5-Dihydroxybenzoate + Hydrogen peroxide <=> Gentisate aldehyde + Oxygen + H2O (R02657, EC 1.2.3.1). Catalysed by aldehyde oxidase: AC0HY7_014941, AC0HY7_014942, AC0HY7_015387, AOX1.
3-(4-Hydroxyphenyl)pyruvate <=> 2-Hydroxy-3-(4-hydroxyphenyl)propenoate (R03342, EC 5.3.2.1). Catalysed by phenylpyruvate tautomerase: AC0HY7_014796.
4-Coumaryl alcohol <=> p-Hydroxyphenyl lignin (R04007, EC 1.11.1.7). Catalysed by peroxiredoxin 6: PRDX6 (308237857).
Coniferyl alcohol <=> Guaiacyl lignin (R02596, EC 1.11.1.7). Catalysed by peroxiredoxin 6: PRDX6.
Sinapyl alcohol <=> Syringyl lignin (R03919, EC 1.11.1.7). Catalysed by peroxiredoxin 6: PRDX6.
3-Phospho-D-glyceroyl phosphate <=> 2,3-Bisphospho-D-glycerate (R01662, EC 5.4.2.4). Catalysed by bisphosphoglycerate/phosphoglycerate mutase: BPGM.
2,3-Bisphospho-D-glycerate <=> 3-Phospho-D-glycerate. 2,3-Bisphospho-D-glycerate + Protein histidine <=> 3-Phospho-D-glycerate + Protein N(tau)-phospho-L-histidine (R01516, EC 5.4.2.11). Catalysed by bisphosphoglycerate/phosphoglycerate mutase: BPGM.
2,3-Bisphospho-D-glycerate <=> 2-Phospho-D-glycerate. 2,3-Bisphospho-D-glycerate + H2O <=> 2-Phospho-D-glycerate + Orthophosphate (R09532, EC 3.1.3.80). Catalysed by multiple inositol-polyphosphate phosphatase / 2,3-bisphosphoglycerate 3-phosphatase: MINPP1 (308234584).
D-Ribulose 5-phosphate <=> D-Ribulose. ATP + D-Ribulose <=> ADP + D-Ribulose 5-phosphate (R01526, EC 2.7.1.47). Catalysed by D-ribulokinase: FGGY (308242037).
GTP <=> GMP. GTP + H2O <=> GMP + Diphosphate (R00426, EC 3.6.1.9). Catalysed by ectonucleotide pyrophosphatase/phosphodiesterase family member 1/3: ENPP1, ENPP3.
GMP <=> GDP. GDP + H2O <=> GMP + Orthophosphate (R00328, EC 3.6.1.6). Catalysed by ectonucleoside triphosphate diphosphohydrolase 5/6: ENTPD5 (308237116), ENTPD6 (308256376).
GDP <=> GTP. GTP + Pyruvate <=> GDP + Phosphoenolpyruvate (R00430, EC 2.7.1.40). Catalysed by pyruvate kinase: PKM; pyruvate kinase isozymes R/L: PKLR.
GTP <=> 3',5'-Cyclic GMP. GTP <=> 3',5'-Cyclic GMP + Diphosphate (R00434, EC 4.6.1.1, 4.6.1.2). Catalysed by adenylate cyclase 1: ADCY1 (308247571); adenylate cyclase 2: ADCY2 (308254898); adenylate cyclase 3: ADCY3 (308255749); adenylate cyclase 4: ADCY4 (308253061); adenylate cyclase 5: ADCY5 (308243109); guanylate cyclase soluble subunit alpha: GUCY1A2 (308234805), GUCY1A1 (308251158); guanylate cyclase soluble subunit beta: GUCY1B1 (308252425); heat-stable enterotoxin receptor: GUCY2C (308244606); guanylate cyclase 2D/E: AC0HY7_000469 (308233636), GUCY2D (308255409); guanylate cyclase 2G: AC0HY7_024625 (308257792).
3',5'-Cyclic GMP <=> GMP. 3',5'-Cyclic GMP + H2O <=> GMP (R01234, EC 3.1.4.17, 3.1.4.35). Catalysed by dual 3',5'-cyclic-AMP and -GMP phosphodiesterase 11: PDE11A (308249447); calcium/calmodulin-dependent 3',5'-cyclic nucleotide phosphodiesterase: PDE1B (308244806), PDE1C (308246102), PDE1A (308248673); rod cGMP-specific 3',5'-cyclic phosphodiesterase subunit beta: PDE6B (308243416); cone cGMP-specific 3',5'-cyclic phosphodiesterase subunit alpha': PDE6C (308257600); retinal rod rhodopsin-sensitive cGMP 3',5'-cyclic phosphodiesterase subunit delta: PDE6D (308249022); retinal rod rhodopsin-sensitive cGMP 3',5'-cyclic phosphodiesterase subunit gamma: PDE6G (308254824); retinal cone rhodopsin-sensitive cGMP 3',5'-cyclic phosphodiesterase subunit gamma: PDE6H (308243821); high affinity cGMP-specific 3',5'-cyclic phosphodiesterase 9: PDE9A (308241786); cGMP-specific 3',5'-cyclic phosphodiesterase: PDE5A (308251400); cGMP-dependent 3',5'-cyclic phosphodiesterase: PDE2A (308234630); cAMP and cAMP-inhibited cGMP 3',5'-cyclic phosphodiesterase 10: PDE10A (308247460).
Guanine <=> GMP. GMP + Diphosphate <=> Guanine + 5-Phospho-alpha-D-ribose 1-diphosphate (R01229, EC 2.4.2.8). Catalysed by hypoxanthine phosphoribosyltransferase: HPRT1 (308240580), AC0HY7_020065 (308253232).
Xanthine <=> Xanthosine 5'-phosphate. Xanthosine 5'-phosphate + Diphosphate <=> Xanthine + 5-Phospho-alpha-D-ribose 1-diphosphate (R02142, EC 2.4.2.8). Catalysed by hypoxanthine phosphoribosyltransferase: HPRT1, AC0HY7_020065.
Xanthosine 5'-phosphate <=> Xanthosine. Xanthosine 5'-phosphate + H2O <=> Xanthosine + Orthophosphate (R02719, EC 3.1.3.5). Catalysed by 5'-nucleotidase: NT5C2, NT5C1A, AC0HY7_014765, NT5C.
1,7-Dimethylxanthine <=> 5-Acetylamino-6-formylamino-3-methyluracil (R07940, EC 2.3.1.5). Catalysed by arylamine N-acetyltransferase: AC0HY7_011492 (308244659).
1,7-Dimethylxanthine <=> 1,7-Dimethyluric acid. 1,7-Dimethylxanthine + Oxygen + H2O <=> 1,7-Dimethyluric acid + Hydrogen peroxide (R07977, EC 1.17.3.2). Catalysed by xanthine dehydrogenase/oxidase: XDH.
Deoxyguanosine <=> dGMP. ATP + Deoxyguanosine <=> ADP + dGMP (R01967, EC 2.7.1.113). Catalysed by deoxycitidine/deoxyadenosine/deoxyguanosine kinase: DCK (308252812).
Deoxyguanosine <=> dGMP. dGMP + H2O <=> Deoxyguanosine + Orthophosphate (R01968, EC 3.1.3.5, 3.1.3.89). Catalysed by 5'-nucleotidase: NT5C2, NT5C1A, AC0HY7_014765, NT5C; 5'-deoxynucleotidase: HDDC2 (308245792).
Dihydrofolate <=> Folate. Dihydrofolate + NAD+ <=> Folate + NADH + H+ (R02235, EC 1.5.1.3). Catalysed by dihydrofolate reductase: DHFR.
Folate <=> Tetrahydrofolate. Tetrahydrofolate + 2 NAD+ <=> Folate + 2 NADH + 2 H+ (R00937, EC 1.5.1.3). Catalysed by dihydrofolate reductase: DHFR.
Tetrahydrofolate <=> 10-Formyltetrahydrofolate. 10-Formyltetrahydrofolate + NADP+ + H2O <=> Tetrahydrofolate + CO2 + NADPH + H+ (R00941, EC 1.5.1.6). Catalysed by formyltetrahydrofolate dehydrogenase: ALDH1L2 (308244752), ALDH1L1 (308257119).
5,10-Methylenetetrahydrofolate <=> 5-Methyltetrahydrofolate. 5-Methyltetrahydrofolate + NADP+ <=> 5,10-Methylenetetrahydrofolate + NADPH + H+ (R01224, EC 1.5.1.53). Catalysed by methylenetetrahydrofolate reductase (NADPH): MTHFR (308241660).
Tetrahydrofolate <=> 5,10-Methenyltetrahydrofolate. 5'-Phosphoribosylglycinamide + 5,10-Methenyltetrahydrofolate + H2O <=> 5'-Phosphoribosyl-N-formylglycinamide + Tetrahydrofolate (R04326, EC 2.1.2.2). Catalysed by phosphoribosylamine--glycine ligase / phosphoribosylglycinamide formyltransferase / phosphoribosylformylglycinamidine cyclo-ligase: GART, AC0HY7_024551.
Folate <=> Tetrahydrofolate. Tetrahydrofolate + 2 NADP+ <=> Folate + 2 NADPH + 2 H+ (R00940, EC 1.5.1.3). Catalysed by dihydrofolate reductase: DHFR.
Dihydrofolate <=> Folate. Dihydrofolate + NADP+ <=> Folate + NADPH + H+ (R02236, EC 1.5.1.3). Catalysed by dihydrofolate reductase: DHFR.
AMP <=> Adenosine. ATP + Adenosine <=> ADP + AMP (R00185, EC 2.7.1.20). Catalysed by adenosine kinase: ADK (308257593).
ATP <=> AMP. ATP + H2O <=> AMP + Diphosphate (R00087, EC 3.6.1.9). Catalysed by ectonucleotide pyrophosphatase/phosphodiesterase family member 1/3: ENPP1, ENPP3.
ATP <=> 3',5'-Cyclic AMP. ATP <=> 3',5'-Cyclic AMP + Diphosphate (R00089, EC 4.6.1.1). Catalysed by adenylate cyclase 1: ADCY1; adenylate cyclase 2: ADCY2; adenylate cyclase 3: ADCY3; adenylate cyclase 4: ADCY4; adenylate cyclase 5: ADCY5.
3',5'-Cyclic AMP <=> AMP. 3',5'-Cyclic AMP + H2O <=> AMP (R00191, EC 3.1.4.17, 3.1.4.53). Catalysed by cAMP-specific phosphodiesterase 4: PDE4B (308243031), PDE4C (308249824), PDE4A (308251345), PDE4D (308255014); dual 3',5'-cyclic-AMP and -GMP phosphodiesterase 11: PDE11A; calcium/calmodulin-dependent 3',5'-cyclic nucleotide phosphodiesterase: PDE1B, PDE1C, PDE1A; cGMP-dependent 3',5'-cyclic phosphodiesterase: PDE2A; high affinity cAMP-specific 3',5'-cyclic phosphodiesterase 7: PDE7A (308236749), PDE7B (308246334); high affinity cAMP-specific and IBMX-insensitive 3',5'-cyclic phosphodiesterase 8: PDE8A (308238977), PDE8B (308254317); cAMP and cAMP-inhibited cGMP 3',5'-cyclic phosphodiesterase 10: PDE10A.
dATP <=> dADP. dATP + Pyruvate <=> dADP + Phosphoenolpyruvate (R01138, EC 2.7.1.40). Catalysed by pyruvate kinase: PKM; pyruvate kinase isozymes R/L: PKLR.
dADP <=> dAMP. ATP + dAMP <=> ADP + dADP (R01547, EC 2.7.4.3). Catalysed by adenylate kinase: AK6.
dAMP <=> Deoxyadenosine. dAMP + H2O <=> Deoxyadenosine + Orthophosphate (R02088, EC 3.1.3.5, 3.1.3.89). Catalysed by 5'-nucleotidase: NT5C2, NT5C1A, AC0HY7_014765, NT5C; 5'-deoxynucleotidase: HDDC2.
dAMP <=> Deoxyadenosine. ATP + Deoxyadenosine <=> ADP + dAMP (R02089, EC 2.7.1.76). Catalysed by deoxycitidine/deoxyadenosine/deoxyguanosine kinase: DCK.
Cob(I)yrinate a,c diamide <=> Adenosyl cobyrinate a,c diamide. Cob(I)yrinate a,c diamide + ATP <=> Adenosyl cobyrinate a,c diamide + Triphosphate (R05220, EC 2.5.1.17). Catalysed by cob(I)alamin adenosyltransferase: MMAB.
IMP <=> Hypoxanthine. IMP + Diphosphate <=> Hypoxanthine + 5-Phospho-alpha-D-ribose 1-diphosphate (R01132, EC 2.4.2.8). Catalysed by hypoxanthine phosphoribosyltransferase: HPRT1, AC0HY7_020065.
IMP <=> GMP. IMP + Ammonia + NADP+ <=> GMP + NADPH + H+ (R01134, EC 1.7.1.7). Catalysed by GMP reductase: GMPR (308243033), GMPR2 (308249318).
3-Methyl-2-oxobutanoic acid <=> [Dihydrolipoyllysine-residue (2-methylpropanoyl)transferase] S-(2-methylpropanoyl)dihydrolipoyllysine. 3-Methyl-2-oxobutanoic acid + Enzyme N6-(lipoyl)lysine <=> [Dihydrolipoyllysine-residue (2-methylpropanoyl)transferase] S-(2-methylpropanoyl)dihydrolipoyllysine + CO2 (R01701, EC 1.2.4.4). Catalysed by 2-oxoisovalerate dehydrogenase E1 component subunit alpha: BCKDHA.
2-Oxobutanoate <=> 2-(alpha-Hydroxypropyl)thiamine diphosphate. 2-Oxobutanoate + Thiamin diphosphate <=> 2-(alpha-Hydroxypropyl)thiamine diphosphate + CO2 (R10996, EC 1.2.4.4). Catalysed by 2-oxoisovalerate dehydrogenase E1 component subunit alpha: BCKDHA.
2-(alpha-Hydroxypropyl)thiamine diphosphate <=> Enzyme N6-(S-propyldihydrolipoyl)lysine. 2-(alpha-Hydroxypropyl)thiamine diphosphate + Enzyme N6-(lipoyl)lysine <=> Enzyme N6-(S-propyldihydrolipoyl)lysine + Thiamin diphosphate (R10997, EC 1.2.4.4). Catalysed by 2-oxoisovalerate dehydrogenase E1 component subunit alpha: BCKDHA.
(S)-3-Methyl-2-oxopentanoic acid <=> [Dihydrolipoyllysine-residue (2-methylpropanoyl)transferase] S-(2-methylbutanoyl)dihydrolipoyllysine. (S)-3-Methyl-2-oxopentanoic acid + Enzyme N6-(lipoyl)lysine <=> [Dihydrolipoyllysine-residue (2-methylpropanoyl)transferase] S-(2-methylbutanoyl)dihydrolipoyllysine + CO2 (R04225, EC 1.2.4.4). Catalysed by 2-oxoisovalerate dehydrogenase E1 component subunit alpha: BCKDHA.
D-Fructose <=> D-Fructose 6-phosphate. ATP + D-Fructose <=> ADP + D-Fructose 6-phosphate (R00760, EC 2.7.1.1). Catalysed by hexokinase: HK3, HK2, HK1, HKDC1.
D-Fructose 1-phosphate <=> Glycerone phosphate. D-Fructose 1-phosphate <=> Glycerone phosphate + D-Glyceraldehyde (R02568, EC 4.1.2.13). Catalysed by fructose-bisphosphate aldolase, class I: ALDOB, ALDOA, ALDOC.
alpha-D-Glucose <=> beta-D-Glucose (R01602, EC 5.1.3.3). Catalysed by aldose 1-epimerase: GALM.
beta-D-Glucose <=> beta-D-Glucose 6-phosphate. ATP + beta-D-Glucose <=> ADP + beta-D-Glucose 6-phosphate (R01600, EC 2.7.1.1). Catalysed by hexokinase: HK3, HK2, HK1, HKDC1.
alpha-D-Glucose <=> Dextrin. Dextrin + H2O <=> D-Glucose + Dextrin (R01791, EC 3.2.1.10). Catalysed by sucrase-isomaltase: SI (308240808).
alpha-D-Glucose 6-phosphate <=> alpha-D-Glucose. alpha-D-Glucose 6-phosphate + H2O <=> alpha-D-Glucose + Orthophosphate (R01788, EC 3.1.3.9). Catalysed by glucose-6-phosphatase: G6PC2 (308248605), G6PC1 (308253159), G6PC3 (308253335).
(Man)1 (Ser/Thr)1 <=> (GlcNAc)1 (Man)1 (Ser/Thr)1. UDP-N-acetyl-D-glucosamine + G13027 <=> UDP + G13026 (R07619, EC 2.4.1.-). Catalysed by beta-1,2-N-acetylglucosaminyltransferase: POMGNT1 (308241785).
CTP <=> CMP. CTP + H2O <=> CMP + Diphosphate (R00515, EC 3.6.1.9). Catalysed by ectonucleotide pyrophosphatase/phosphodiesterase family member 1/3: ENPP1, ENPP3.
CMP <=> Cytidine. CMP + H2O <=> Cytidine + Orthophosphate (R00511, EC 3.1.3.5). Catalysed by 5'-nucleotidase: NT5C2, NT5C1A, AC0HY7_014765, NT5C.
Cytidine <=> Uridine. Cytidine + H2O <=> Uridine + Ammonia (R01878, EC 3.5.4.5). Catalysed by cytidine deaminase: CDA (308240917).
CMP <=> Cytidine. ATP + Cytidine <=> ADP + CMP (R00513, EC 2.7.1.48). Catalysed by uridine kinase: UCK2 (308237764), UCK1 (308249418), UCKL1 (308257373).
CMP <=> Cytidine. UTP + Cytidine <=> UDP + CMP (R00516). Catalysed by uridine kinase: UCK2, UCK1, UCKL1.
CMP <=> Cytidine. GTP + Cytidine <=> GDP + CMP (R00517, EC 2.7.1.48). Catalysed by uridine kinase: UCK2, UCK1, UCKL1.
CMP <=> Cytidine. dATP + Cytidine <=> dADP + CMP (R01548). Catalysed by uridine kinase: UCK2, UCK1, UCKL1.
CMP <=> Cytidine. dGTP + Cytidine <=> dGDP + CMP (R02091). Catalysed by uridine kinase: UCK2, UCK1, UCKL1.
CMP <=> Cytidine. dCTP + Cytidine <=> dCDP + CMP (R02371). Catalysed by uridine kinase: UCK2, UCK1, UCKL1.
CMP <=> Cytidine. dUTP + Cytidine <=> dUDP + CMP (R02372). Catalysed by uridine kinase: UCK2, UCK1, UCKL1.
CDP <=> CMP. ATP + CMP <=> ADP + CDP (R00512, EC 2.7.4.14). Catalysed by UMP-CMP kinase: CMPK1.
dUDP <=> dUMP. ATP + dUMP <=> ADP + dUDP (R02098, EC 2.7.4.9). Catalysed by dTMP kinase: DTYMK.
L-Lysine + Biotin <=> Biocytin. Biocytin + H2O <=> Biotin + L-Lysine (R01077, EC 3.5.1.12). Catalysed by biotinidase: BTD (308250848).
D-Proline <=> 1-Pyrroline-2-carboxylate. D-Proline + Oxygen <=> 1-Pyrroline-2-carboxylate + Hydrogen peroxide (R02894, EC 1.4.3.3). Catalysed by D-amino-acid oxidase: DAO.
Cadaverine <=> 5-Aminopentanal. Cadaverine + H2O + Oxygen <=> 5-Aminopentanal + Ammonia + Hydrogen peroxide (R06740, EC 1.4.3.21). Catalysed by primary-amine oxidase: AOC2 (308253076), AC0HY7_020998 (308254165), AC0HY7_021058 (308254225).
(S)-2,3,4,5-Tetrahydropyridine-2-carboxylate <=> L-Pipecolate. L-Pipecolate + Oxygen <=> (S)-2,3,4,5-Tetrahydropyridine-2-carboxylate + Hydrogen peroxide (R02204, EC 1.5.3.7). Catalysed by sarcosine oxidase / L-pipecolate oxidase: PIPOX.
L-Serine <=> D-Serine (R00589, EC 5.1.1.18). Catalysed by serine racemase: SRR (308253392).
L-Serine <=> L-Cysteine. L-Serine + Hydrogen sulfide <=> L-Cysteine + H2O (R00891, EC 4.2.1.22). Catalysed by cystathionine beta-synthase: CBS.
Chitin <=> N-Acetyl-D-glucosamine. Chitin + H2O <=> N-Acetyl-D-glucosamine + Chitin (R01206, EC 3.2.1.14). Catalysed by chitinase: AC0HY7_004026 (308237193), CHIA (308238005), AC0HY7_004839 (308238006).
Chitin <=> Chitobiose. Chitin + H2O <=> Chitobiose + Chitin (R02334, EC 3.2.1.14). Catalysed by chitinase: AC0HY7_004026, CHIA, AC0HY7_004839.
